One subsystem of matlab (sysbiolux/ISB705MetabolicNetworkModeling), a genome-scale metabolic model of Homo sapiens: 20 reactions and 28 genes.

- Adenosine Triphosphate + Coenzyme A + Citrate -> Adenosine Diphosphate + Orthophosphate + Acetyl Coenzyme A + Oxaloacetate in the cytosol. ATP-Citrate Lyase (EC 2.3.3.8), encoded by ACLY or ACLY. PMID 2295639. ATP dependent citrate lyase.  Reaction is reversible in KEGG (new EC 2.3.3.8) NCD
- Nicotinamide Adenine Dinucleotide + (S)-Malate <-> Proton + Nicotinamide Adenine Dinucleotide - Reduced + Oxaloacetate in the cytosol. Malate Dehydrogenase (EC 1.1.1.37), encoded by MDH1B or MDH1. PMID 15565635, 9933076.
- Nicotinamide Adenine Dinucleotide Phosphate + Isocitric Acid -> 2-Oxoglutarate + Carbon Dioxide + Nicotinamide Adenine Dinucleotide Phosphate - Reduced in the peroxisome. Isocitrate Dehydrogenase (NADP+) (EC 1.1.1.42), encoded by IDH1. PMID 10521434. Strathern indicates this reaction as irreversible. It may be reversible. Location is the peroxisomal matrix (MIPS). IF
- Flavin Adenine Dinucleotide Oxidized + Succinate <-> Flavin Adenine Dinucleotide Reduced + Fumarate in the mitochondrion. Succinate Dehydrogenase (EC 1.3.99.1), encoded by SDHA and SDHD and SDHC and SDHB. PMID 6945861. NCD. Biochemical, Genetic
- Water + Fumarate <-> (S)-Malate in the mitochondrion. Fumarase, Mitochondrial (EC 4.2.1.2), encoded by FH. PMID 16774737, 17111171, 17111172. IF. Biochemical
- Nicotinamide Adenine Dinucleotide + (S)-Malate <-> Proton + Nicotinamide Adenine Dinucleotide - Reduced + Oxaloacetate in the mitochondrion. Malate Dehydrogenase, Mitochondrial (EC 1.1.1.37), encoded by MDH2 or MDH1. PMID 15565635, 9933076. IF. Biochemical
- Water + Acetyl Coenzyme A + Oxaloacetate -> Proton + Coenzyme A + Citrate in the mitochondrion. Citrate Synthase (EC 2.3.3.1, 2.3.3.16, 2.3.3.3), encoded by CS or CS. PMID 16006620, 9933076. IF old EC number (4.1.3.7) is obsolete -- transferred to 2.3.3.1 NCD. Biochemical
- Citrate <-> Isocitric Acid in the mitochondrion. Aconitate Hydratase (EC 4.2.1.3), encoded by ACO2 or ACO1. PMID 10419470, 17244191, 17244192. IF. Biochemical
- Nicotinamide Adenine Dinucleotide + Isocitric Acid -> 2-Oxoglutarate + Nicotinamide Adenine Dinucleotide - Reduced + Carbon Dioxide in the mitochondrion. Isocitrate Dehydrogenase (NAD+) (EC 1.1.1.41), encoded by (IDH3G and IDH3B and IDH3A) or (IDH3B and IDH3G and IDH3A) or (IDH3B and IDH3G and IDH3A) or (IDH3B and IDH3G and IDH3A) or (IDH3G and IDH3A and IDH3B) or (IDH3G and IDH3A and IDH3B). PMID 10601238, 14555658. The reaction may be reversible. Strathern shows the reactions as irreversible. IF. Biochemical, Genetic
- 2-Oxoglutarate + Nicotinamide Adenine Dinucleotide + Coenzyme A -> Nicotinamide Adenine Dinucleotide - Reduced + Carbon Dioxide + Succinyl Coenzyme A in the mitochondrion. 2-Oxoglutarate Dehydrogenase (EC 1.2.1.52, 1.2.4.2, 1.8.1.4), encoded by (OGDH and DLD and PDHX and DLST) or (OGDH and DLD and PDHX and DLST). PMID 1542694. EC taken from Ligand TV. Genetic
- Coenzyme A + Guanosine-5'-Triphosphate + Succinate <-> Orthophosphate + Guanosine-5'-Diphosphate + Succinyl Coenzyme A in the mitochondrion. Succinate- Coenzyme A Ligase (GDP-Forming) (EC 6.2.1.4), encoded by SUCLG1 and SUCLG2. PMID 9765291.
- Coenzyme A + Adenosine Triphosphate + Succinate <-> Adenosine Diphosphate + Orthophosphate + Succinyl Coenzyme A in the mitochondrion. Succinate- Coenzyme A Ligase (ADP-Forming) (EC 6.2.1.5), encoded by SUCLG1 and SUCLA2. PMID 9765291. MIPS: cofactor ATP IF changed EC from 6.2.1.4 to 6.2.1.5 - NCD
- Nicotinamide Adenine Dinucleotide Phosphate + Isocitric Acid <-> Nicotinamide Adenine Dinucleotide Phosphate - Reduced + 2-Oxoglutarate + Carbon Dioxide in the mitochondrion. Isocitrate Dehydrogenase (NADP+) (EC 1.1.1.42), encoded by IDH2. PMID 12234803, 8187868. The reaction may be reversible. Strathern shows the reaction as irreversible. IF
- 2-Oxoglutarate + L-Alanine <-> L-Glutamate + Pyruvate in the mitochondrion. L-Alanine:2-Oxoglutarate Aminotransferase (EC 2.6.1.2), encoded by GPT2 or GPT. PMID 15663181, 2088925, 454616.
- Ubiquinone-10 + Succinate -> Ubiquinol-10 + Fumarate in the mitochondrion. Succinate:Ubiquinone Oxidoreductase (EC 1.3.5.1), encoded by SDHA and SDHB and SDHC and SDHD. PMID 2843227.
- Nicotinamide Adenine Dinucleotide + (S)-Malate <-> Proton + Nicotinamide Adenine Dinucleotide - Reduced + Oxaloacetate in the peroxisome. Malate Dehydrogenase, Peroxisomal, no gene assigned. PMID 17173541. added during gap filling. Assumption that such a reaction can exist. Mamalian peroxisome do not contain malate dehydrogenase.
- Citrate <-> Isocitric Acid in the cytosol. Aconitase (EC 4.2.1.3), encoded by IREB2 or ACO1. PMID 10419470, 17244191, 17244192. SMP. Biochemical
- Nicotinamide Adenine Dinucleotide Phosphate + Isocitric Acid -> Nicotinamide Adenine Dinucleotide Phosphate - Reduced + 2-Oxoglutarate + Carbon Dioxide in the cytosol. Isocitrate Dehydrogenase (NADP) (EC 1.1.1.42), encoded by IDH1. PMID 10521434. Two reactions (ICDH1 and ICDH2) for isocitrate dehydrogenase
- Water + Fumarate <-> (S)-Malate in the cytosol. Fumarase (EC 4.2.1.2), encoded by FH.
- Citrate -> Acetate + Oxaloacetate in the cytosol. Citrate Lyase (EC 4.1.3.6), encoded by CLYBL or CLYBL. PMID 11741334.

Subsystem: Citric acid cycle